EMBL GEMs Dyadobacter fermentans DSM 18053: Oxidative Phosphorylation
Organism: Dyadobacter fermentans DSM 18053
13 reactions and 23 genes.
The model file names no subsystems; reactions are grouped by the subsystem or pathway that their identifiers have in BiGG, VMH, KEGG or MetaCyc, so a group may be only a fragment of its pathway.

1. Glucose dehydrogenase (ubiquinone-8 as acceptor) (GLCDe)
   Ubiquinone-8 [cytosol] + D-Glucose [extracellular space] + H2O [extracellular space] -> Ubiquinol-8 [cytosol] + D-Gluconate [extracellular space] + H+ [extracellular space]
   Genes: WP_012779929.1

2. Glucose dehydrogenase (ubiquinone-8 as acceptor) (periplasm) (GLCDpp)
   Ubiquinone-8 [cytosol] + D-Glucose [periplasm] + H2O [periplasm] -> Ubiquinol-8 [cytosol] + D-Gluconate [periplasm] + H+ [periplasm]
   Genes: WP_012779929.1 or WP_015811108.1 or WP_015814249.1 or WP_015814398.1 or WP_083769081.1

3. L-Lactate dehydrogenase (ubiquinone) (L_LACD2), EC 1.1.2.3
   L-Lactate + Ubiquinone-8 -> Pyruvate + Ubiquinol-8  (cytosol)
   Genes: WP_015815171.1 and WP_015815173.1 and WP_015815174.1

4. L-Lactate dehydrogenase (menaquinone) (L_LACD3), EC 1.1.2.3
   L-Lactate + Menaquinone 8 -> Menaquinol 8 + Pyruvate  (cytosol)
   Genes: WP_015815171.1 and WP_015815173.1 and WP_015815174.1

5. NADH dehydrogenase (menaquinone-8 & 0 protons) (NADH10)
   H+ + Menaquinone 8 + NADH -> Menaquinol 8 + NAD+  (cytosol)
   Genes: WP_015812011.1

6. NADH dehydrogenase (ubiquinone-8 ) (NADH5)
   H+ + NADH + Ubiquinone-8 -> NAD+ + Ubiquinol-8  (cytosol)
   Genes: WP_015812011.1 or WP_015812848.1

7. NADH dehydrogenase (demethylmenaquinone-8 & 0 protons) (NADH9)
   2-Demethylmenaquinone 8 + H+ + NADH -> 2-Demethylmenaquinol 8 + NAD+  (cytosol)
   Genes: WP_015812011.1

8. NADPH Quinone Reductase (Ubiquinone-8) (NADPHQR2)
   H+ + NADPH + Ubiquinone-8 -> NADP+ + Ubiquinol-8  (cytosol)
   Genes: WP_015810970.1 or WP_015812863.1

9. NADPH Quinone Reductase (Menaquinone-8) (NADPHQR3)
   H+ + Menaquinone 8 + NADPH -> Menaquinol 8 + NADP+  (cytosol)
   Genes: WP_015810970.1

10. NADPH Quinone Reductase (2-Demethylmenaquinone-8) (NADPHQR4)
   2-Demethylmenaquinone 8 + H+ + NADPH -> 2-Demethylmenaquinol 8 + NADP+  (cytosol)
   Genes: WP_015810970.1

11. Nitrite Reductase (NADH) (NTRIR2x), EC 1.7.1.4
   5 H+ + 3 NADH + Nitrite -> 2 H2O + 3 NAD+ + Ammonium  (cytosol)
   Genes: WP_015811532.1 and WP_041734917.1

12. QRr
   H+ + NADPH + Ubiquinone -> NADP+ + Ubiquinol  (cytosol)
   Genes: WP_015812773.1

13. Thioredoxin reductase (NADPH) (TRDR), EC 1.8.1.9
   H+ + NADPH + Oxidized thioredoxin -> NADP+ + Reduced thioredoxin  (cytosol)
   Genes: WP_012779705.1 or WP_012780019.1 or WP_012780024.1 or WP_015812828.1 or WP_015814842.1 or WP_041734645.1 or WP_041736444.1 or (WP_012779705.1 and WP_012780045.1) or (WP_012779705.1 and WP_015814842.1)

Genes: WP_012779929.1, WP_015811108.1, WP_015814249.1, WP_015814398.1, WP_083769081.1, WP_015815171.1, WP_015815173.1, WP_015815174.1, WP_015812011.1, WP_015812848.1, WP_015810970.1, WP_015812863.1, WP_015811532.1, WP_041734917.1, WP_015812773.1, WP_012779705.1, WP_012780019.1, WP_012780024.1, WP_015812828.1, WP_015814842.1, WP_041734645.1, WP_041736444.1, WP_012780045.1